Cardiolipin Biosynthesis CL(i-12:0/a-13:0/i-15:0/a-15:0) (SMP0049609, PW050517)

Organism: Homo sapiens
Category: Disease

Description:
Cardiolipin (CL) is an important component of the inner mitochondrial membrane where it constitutes about 20% of the total lipid composition. It is essential for the optimal function of numerous enzymes that are involved in mitochondrial energy metabolism. (Wikipedia) Cardiolipin biosynthesis occurs mainly in the mitochondria, but there also exists an alternative synthesis route for CDP-diacylglycerol that takes place in the endoplasmic reticulum. This second route may supplement this pathway. All membrane-localized enzymes are coloured dark green in the image. First, dihydroxyacetone phosphate (or glycerone phosphate) from glycolysis is used by the cytosolic enzyme glycerol-3-phosphate dehydrogenase [NAD(+)] to synthesize sn-glycerol 3-phosphate. Second, the mitochondrial outer membrane enzyme glycerol-3-phosphate acyltransferase esterifies an acyl-group to the sn-1 position of sn-glycerol 3-phosphate to form 1-acyl-sn-glycerol 3-phosphate (lysophosphatidic acid or LPA). Third, the enzyme 1-acyl-sn-glycerol-3-phosphate acyltransferase converts LPA into phosphatidic acid (PA or 1,2-diacyl-sn-glycerol 3-phosphate) by esterifying an acyl-group to the sn-2 position of the glycerol backbone. PA is then transferred to the inner mitochondrial membrane to continue cardiolipin synthesis. Fourth, magnesium-dependent phosphatidate cytidylyltransferase catalyzes the conversion of PA into CDP-diacylglycerol. Fifth, CDP-diacylglycerol--glycerol-3-phosphate 3-phosphatidyltransferase synthesizes phosphatidylglycerophosphate (PGP). Sixth, phosphatidylglycerophosphatase and protein-tyrosine phosphatase dephosphorylates PGP to form phosphatidylglycerol (PG). Last, cardiolipin synthase catalyzes the synthesis of cardiolipin by transferring a phosphatidyl group from a second CDP-diacylglycerol to PG. It requires a divalent metal cation cofactor. Newly synthesized cardiolipins undergo remodeling, a process carried out by the enzyme tafazzin. A mutated tafazzin gene disrupts this post-synthetic remodeling and causes Barth syndrome (BTHS), an X-linked human disease (PMID: 16973164). BTHS patients seem to lack acyl specificity and consequently, many potential cardiolipin species can exist (PMID: 16226238).

Reactions and transport:
1. NADH + Dihydroxyacetone phosphate + Hydrogen Ion => NAD + Glycerol 3-phosphate; catalyst: Glycerol-3-phosphate dehydrogenase [NAD(+)], cytoplasmic (GPD1)
2. Isododecanoyl-CoA + Glycerol 3-phosphate => Coenzyme A + LPA(i-12:0/0:0); catalyst: Glycerol-3-phosphate acyltransferase 1, mitochondrial (GPAM)
3. LPA(i-12:0/0:0) + Anteisotridecanoyl-CoA => Coenzyme A + PA(i-12:0/a-13:0); catalyst: 1-acyl-sn-glycerol-3-phosphate acyltransferase epsilon (AGPAT5)
4. Cytidine triphosphate + PA(i-12:0/a-13:0) => CDP-DG(i-12:0/a-13:0) + Pyrophosphate; catalyst: Phosphatidate cytidylyltransferase 2 (CDS2); EC 2.7.7.41
5. CDP-DG(i-12:0/a-13:0) + Glycerol 3-phosphate => Cytidine monophosphate + PGP(i-12:0/a-13:0); catalyst: CDP-diacylglycerol--glycerol-3-phosphate 3-phosphatidyltransferase, mitochondrial (PGS1); EC 2.7.8.5
6. Water + PGP(i-12:0/a-13:0) => PG(i-12:0/a-13:0) + Phosphate; catalyst: Phosphatidylglycerophosphatase and protein-tyrosine phosphatase 1 (PTPMT1)
7. CDP-DG(i-15:0/a-15:0) + PG(i-12:0/a-13:0) => Cytidine monophosphate + CL(i-12:0/a-13:0/i-15:0/a-15:0); catalyst: Cardiolipin synthase (CRLS1)

Linked pathways:
Glycolysis via Dihydroxyacetone phosphate

Proteins:
Phosphatidate cytidylyltransferase 2 (CDS2, O95674); Cardiolipin synthase (CRLS1, Q9UJA2); CDP-diacylglycerol--glycerol-3-phosphate 3-phosphatidyltransferase, mitochondrial (PGS1, Q32NB8); Glycerol-3-phosphate acyltransferase 1, mitochondrial (GPAM, Q9HCL2); Glycerol-3-phosphate dehydrogenase [NAD(+)], cytoplasmic (GPD1, P21695); Phosphatidylglycerophosphatase and protein-tyrosine phosphatase 1 (PTPMT1, Q8WUK0); 1-acyl-sn-glycerol-3-phosphate acyltransferase epsilon (AGPAT5, Q9NUQ2)

Metabolites:
Anteisotridecanoyl-CoA; CDP-DG(i-12:0/a-13:0); CDP-DG(i-15:0/a-15:0); CL(i-12:0/a-13:0/i-15:0/a-15:0); Coenzyme A; Cytidine monophosphate; Cytidine triphosphate; Dihydroxyacetone phosphate; Glycerol 3-phosphate; Hydrogen Ion; Isododecanoyl-CoA; LPA(i-12:0/0:0); NAD; NADH; PA(i-12:0/a-13:0); PG(i-12:0/a-13:0); PGP(i-12:0/a-13:0); Phosphate; Pyrophosphate; Water

References:
PMID 16678169, PMID 21173190, PMID 22409430, PMID 18238778, PMID 16460752, PMID 24549054, PMID 7772607, PMID 14702039, PMID 17974005